type IV lipoteichoic acid biosynthesis (S. pneumoniae) in Eshraghiella crossota DSM 2876
Subsystem of Generated by homology with MetaCyc database (JunGeng/Microbiota-D3), a genome-scale metabolic model of Eshraghiella crossota DSM 2876. It holds 5 reactions and 6 genes.

reaction | equation | compartment | EC | gene rule | PMID
choline kinase | ATP + choline -> ADP + phosphocholine + H+ | system | 2.7.1.32 | NQ527_RS03605 or NQ527_RS03600 | -
choline-phosphate cytidylyltransferase;CTP:phosphocholine cytidylyltransferase;cholinephosphate cytidylyltransferase | CTP + phosphocholine + H+ -> CDP-choline + diphosphate | system | 2.7.7.15 | NQ527_RS03605 or NQ527_RS03600 | -
GalNAc-GalNAc-Rbo-P-Glc-AATGal-PP-undecaprenol phosphocholine transferase | CDP-choline + GalNAc-GalNAc-(Rib-ol)-P-Glc-AATGal-PP-undecaprenol -> CMP + (Chol-P-GalNAc)-GalNAc-(Rib-ol)-P-Glc-AATGal-PP-undecaprenol + H+ | system | - | NQ527_RS04145 or NQ527_RS03670 | -
type IV teichoic acid flippase | -> | several | - | NQ527_RS03725 | -
Rbo-P-Glc-AATGal-PP-undecaprenol N-acetyl-D-galactosamine transferase | UDP-N-acetyl-alpha-D-galactosamine + (Rib-ol)-P-Glc-AATGal-PP-undecaprenol -> GalNAc-(Rib-ol)-P-Glc-AATGal-PP-undecaprenol + H+ + UDP | system | - | NQ527_RS03735 | -

Genes: NQ527_RS03605, NQ527_RS03600, NQ527_RS03725, NQ527_RS04145, NQ527_RS03670, NQ527_RS03735